One subsystem of Gut microbiome atlas model msp_0158, a genome-scale metabolic model of [Eubacterium] sp. CAG:252 (metagenomic species pangenome msp_0158): 4 reactions.
The model file names no subsystems; reactions are grouped by the subsystem or pathway that their identifiers have in BiGG, VMH, KEGG or MetaCyc, so a group may be only a fragment of its pathway.

1. Taurocholate amidohydrolase, EC 3.5.1.24
   H2O + Taurocholate <=> Taurine + Cholate  (cytosol)

2. chenodeoxycholoyltaurine amidohydrolase, EC 3.5.1.24, 3.5.1.74
   H2O + Taurochenodeoxycholate <=> Taurine + Chenodiol  (cytosol)

3. Glycochenodeoxycholate amidohydrolase, EC 3.5.1.24
   H2O + Glycochenodeoxycholate <=> Glycine + Chenodiol  (cytosol)

4. Glycocholate amidohydrolase, EC 3.5.1.24
   H2O + Glycocholate <=> Glycine + Cholate  (cytosol)

Subsystem: Primary bile acid biosynthesis